D-Amino acid metabolism in an organism or community that the file does not name
Subsystem of Model Exported from COBRA Toolbox (yms-xjtu/gsmmv1), a genome-scale metabolic model of an organism or community that the file does not name. It holds 3 reactions and 3 genes.

reaction | equation | compartment | EC | gene rule | PMID
rxn00849_c0: D-Alanine:2-oxoglutarate aminotransferase | 2-Oxoglutarate + D-Alanine <-> Pyruvate + D-Glutamate | cytosol | 2.6.1.21 | TX73_RS13435 | -
rxn02008_c0: UDP-N-acetylmuramoyl-L-alanine:D-glutamate ligase(ADP-forming) | ATP + D-Glutamate + UDP-N-acetylmuramoyl-L-alanine -> ADP + Phosphate + H+ + UDP-N-acetylmuramoyl-L-alanyl-D-glutamate | cytosol | 6.3.2.9 | TX73_RS18305 | -
rxn00851_c0: D-AlanineD-Alanine ligase (ADP-forming) | ATP + 2 D-Alanine -> ADP + Phosphate + H+ + Ala-Ala | cytosol | 6.3.2.4 | TX73_RS18270 | -

Genes: TX73_RS13435, TX73_RS18270, TX73_RS18305